One subsystem of Path2Models BMID000000141746, a genome-scale metabolic model of Rickettsia prowazekii str. GvV257: 11 reactions and 5 genes.
The model assigns no subsystems; reactions are grouped by the KEGG pathway of their KEGG reaction, so a group may be only a fragment of its pathway. Arrows are two-way because the pipeline did not curate directions.

reaction | equation | compartment | EC | gene rule | PMID
7,8-dihydropteroate:L-glutamate ligase (ADP-forming) | H(+) + dihydrofolate(2-) + ADP + phosphate <-> ATP + L-glutamate + 7,8-dihydropteroate | intracellular | 6.3.2.12, 6.3.2.17 | MA5_03935 | -
Tetrahydrofolyl-[Glu](n):L-glutamate gamma-ligase (ADP-forming) | Tetrahydrofolyl-[Glu](n) + ATP + L-glutamate <-> Tetrahydrofolyl-[Glu](n) + ADP + phosphate | intracellular | 6.3.2.17 | MA5_03935 | -
Tetrahydrofolate:L-glutamate gamma-ligase (ADP-forming) | ATP + (6S)-5,6,7,8-tetrahydrofolate + L-glutamate <-> a tetrahydrofolate-glutamate + ADP + phosphate | intracellular | 6.3.2.17 | MA5_03935 | -
GTP 8,9-hydrolase | H(+) + H2O + GTP <-> Formamidopyrimidine nucleoside triphosphate | intracellular | 3.5.4.16 | MA5_03215 | -
formamidopyrimidine nucleoside triphosphate amidohydrolase | H2O + Formamidopyrimidine nucleoside triphosphate <-> 2 H(+) + formate + triaminopyrimidine triphosphate | intracellular | 3.5.4.16 | MA5_03215 | -
2,5-Diaminopyrimidine nucleoside triphosphate mutase | H(+) + triaminopyrimidine triphosphate <-> 2,5-Diamino-6-(5'-triphosphoryl-3',4'-trihydroxy-2'-oxopentyl)- amino-4-oxopyrimidine | intracellular | 3.5.4.16 | MA5_03215 | -
2-Amino-4-hydroxy-6-(erythro-1,2,3-trihydroxypropyl) dihydropteridine triphosphate hydrolase | H(+) + H2O + 7,8-dihydroneopterin 3'-triphosphate(4-) <-> 2,5-Diamino-6-(5'-triphosphoryl-3',4'-trihydroxy-2'-oxopentyl)- amino-4-oxopyrimidine | intracellular | 3.5.4.16 | MA5_03215 | -
7-carboxy-7-carbaguanine:ammonia ligase (ADP-forming) | H(+) + H2O + 7-cyano-7-deazaguanine + ADP + phosphate <-> NH4(+) + ATP + 7-carboxy-7-deazaguanine | intracellular | 6.3.4.20 | MA5_00410 | -
7-aminomethyl-7-carbaguanine:NADP+ oxidoreductase | 3 H(+) + 7-cyano-7-deazaguanine + 2 NADPH <-> 7-ammoniomethyl-7-deazaguanine + 2 NADP(+) | intracellular | 1.7.1.13 | MA5_01725 | -
2-amino-4-hydroxy-6-(erythro-1,2,3-trihydroxypropyl) dihydropteridine triphosphate lyase | H(+) + triphosphate(4-) + 6-pyruvoyl-5,6,7,8-tetrahydropterin <-> H(+) + 7,8-dihydroneopterin 3'-triphosphate(4-) | intracellular | 4.2.3.12 | MA5_02225 | -
7,8-dihydroneopterin 3'-triphosphate acetaldehyde-lyase (6-carboxy-5,6,7,8-tetrahydropterin and triphosphate-forming) | H(+) + H2O + 7,8-dihydroneopterin 3'-triphosphate(4-) <-> 2 H(+) + 6-carboxy-5,6,7,8-tetrahydropterin + triphosphate(4-) + acetaldehyde | intracellular | 4.1.2.50 | MA5_02225 | -

Genes: MA5_03935, MA5_03215, MA5_02225, MA5_00410, MA5_01725

Subsystem: Folate biosynthesis